blankName (QuantitativeBiology/ai-hackathon-humangem): Galactose metabolism
Organism: Homo sapiens
21 reactions and 26 genes.

1. MAR04130, EC 2.7.1.6
   ATP + galactose -> ADP + alpha-D-galactose-1-phosphate + H+  (cytosol)
   Genes: GALK1 or GALK2

2. UDP-glucose:alpha-D-galactose-1-phosphate uridylyltransferase (MAR04131), EC 2.7.7.12
   glucose-1-phosphate + UDP-galactose <-> alpha-D-galactose-1-phosphate + UDP-glucose  (cytosol)
   Genes: GALT

3. UTP:alpha-D-galactose-1-phosphate uridylyltransferase (MAR08767), EC 2.7.7.12
   alpha-D-galactose-1-phosphate + H+ + UTP -> PPi + UDP-galactose  (cytosol)
   Genes: GALT

4. UDP-glucose 4-epimerase (MAR04128), EC 5.1.3.2
   UDP-galactose <-> UDP-glucose  (cytosol)
   Genes: GALE
   Evidence: PMID 191453, 845161

5. UDP-glucose:alpha-D-galactose-1-phosphate uridylyltransferase (MAR04132), EC 2.7.7.12
   galactose-1-phosphate + UDP-glucose -> glucose-1-phosphate + UDP-galactose  (cytosol)
   Genes: GALT
   Evidence: PMID 10993714

6. UTP:alpha-D-glucose-1-phosphate uridylyltransferase (MAR03944), EC 2.7.7.9
   glucose-1-phosphate + H+ + UTP -> PPi + UDP-glucose  (cytosol)
   Genes: UGP2
   Evidence: PMID 223665, 4433565, 4436332, 6318818, 6320876, 8612650

7. sucrose glucohydrolase (MAR04303), EC 3.2.1.10, 3.2.1.20, 3.2.1.48
   H2O + sucrose -> fructose + glucose  (extracellular)
   Genes: SI or GAA or GANC or MGAM
   Evidence: PMID 12055199

8. 3-Ketolactose galactohydrolase (MAR04832), EC 3.2.1.23
   3-keto-beta-D-galactose + glucose <-> 3-ketolactose + H2O  (extracellular)
   Genes: LCT and GLB1L and GLB1 and TMPPE
   Evidence: PMID 3109378

9. Lactose:(acceptor) 3-oxidoreductase (MAR04831), EC 1.1.99.13
   lactose + NAD+ <-> 3-ketolactose + H+ + NADH  (extracellular)

10. ATP:alpha-D-galactose 1-phosphotransferase (MAR04414), EC 2.7.1.6
   ATP + galactose -> ADP + galactose-1-phosphate + H+  (cytosol)
   Genes: GALK1 or GALK2 or FAM227B
   Evidence: PMID 8908517

11. Lactose galactohydrolase (MAR04415), EC 3.2.1.23, 3.2.1.108
   H2O + lactose -> galactose + glucose  (extracellular)
   Genes: LCT and GLB1L and GLB1 and TMPPE
   Evidence: PMID 6786877

12. Galactosylglycerol galactohydrolase (MAR04416), EC 3.2.1.22, 3.2.1.23
   galactosylglycerol + H2O -> galactose + glycerol  (extracellular)
   Genes: GLA or GLB1 or RPL36A
   Evidence: PMID 3569296

13. UDP-alpha-D-galactose:D-glucose 4-beta-D-galactosyltransferase (MAR07674), EC 2.4.1.22
   glucose + UDP-galactose -> H+ + lactose + UDP  (Golgi apparatus)
   Genes: B4GALT1 or B4GALT2 or LALBA

14. ATP:D-tagatose 6-phosphotransferase (MAR08761), EC 2.7.1.3
   ATP + D-tagatose -> ADP + D-tagatose-6-phosphate + H+  (cytosol)
   Genes: KHK
   Evidence: PMID 33715524

15. MAR08762, EC 4.1.2.13
   D-tagatose-6-phosphate <-> DHAP + glyceraldehyde  (cytosol)
   Genes: ALDOC or ALDOB or ALDOA
   Evidence: PMID 33715524

16. D-Tagatose 1-Phosphate D-Glyceraldehyde-3-Phosphate-Lyase (MAR01038), EC 4.1.2.13
   D-Tagatose 1-Phosphate <-> DHAP + glyceraldehyde  (cytosol)
   Genes: ALDOB
   Evidence: PMID 33715524

17. MAR08764, EC 3.2.1.108
   H2O + lactose -> galactose + glucose  (lysosome)
   Genes: LCT

18. galactitol:NADP+ 1-oxidoreductase (MAR08766), EC 1.1.1.21
   galactose + H+ + NADPH <-> galactitol + NADP+  (cytosol)
   Genes: AKR1B1 or AKR1B10

19. Ketohexokinase (D-Tagatose) (MAR01472), EC 2.7.1.3
   ATP + D-tagatose -> ADP + H+ + D-Tagatose 1-Phosphate  (cytosol)
   Genes: KHK
   Evidence: PMID 33715524

20. MAR20033, EC 5.1.3.3
   galactose -> beta-D-galactose  (nucleus)
   Genes: GALM

21. MAR20034, EC 5.1.3.3
   galactose -> beta-D-galactose  (cytosol)
   Genes: GALM

Genes: UGP2, GALE, GALK1, GALK2, GALT, SI, GAA, GANC, MGAM, FAM227B, LCT, GLB1L, GLB1, TMPPE, GLA, RPL36A, B4GALT1, B4GALT2, LALBA, KHK, ALDOC, ALDOB, ALDOA, AKR1B1, AKR1B10, GALM